One subsystem of ST32113_grampos_2022gapclosed (jeremymchacon/comets_protocols), a genome-scale metabolic model of an organism or community that the file does not name: 4 reactions and 11 genes.
The model file names no subsystems; reactions are grouped by the subsystem or pathway that their identifiers have in BiGG, VMH, KEGG or MetaCyc, so a group may be only a fragment of its pathway.

1. L-arginine transport via ABC system, EC 3.6.3.21
   ATP [cytosol] + H2O [cytosol] + L-Arginine [extracellular space] → ADP [cytosol] + L-Arginine [cytosol] + H+ [cytosol] + Phosphate [cytosol]
   Genes: G_ST2845492223 or (G_ST2845492223 and ST2845494778)

2. L-lysine transport via ABC system, EC 3.6.3.21
   ATP [cytosol] + H2O [cytosol] + L-Lysine [extracellular space] → ADP [cytosol] + H+ [cytosol] + L-Lysine [cytosol] + Phosphate [cytosol]
   Genes: ST2845492223

3. Raffinose transport via ABC system (import)
   ATP [cytosol] + H2O [cytosol] + Raffinose [extracellular space] → ADP [cytosol] + H+ [cytosol] + Phosphate [cytosol] + Raffinose [cytosol]
   Genes: G_ST2845496075 and ST2845496076 Closed in the default model.

4. L-threonine transport via ABC system
   ATP [cytosol] + H2O [cytosol] + L-Threonine [extracellular space] → ADP [cytosol] + H+ [cytosol] + Phosphate [cytosol] + L-Threonine [cytosol]
   Genes: (G_ST2845491947 and ST2845496484 and ST2845496485) or (G_ST2845491948 and ST2845491950 and ST2845496482 and ST2845496484)

Genes: G_ST2845492223, ST2845494778, ST2845492223, G_ST2845496075, ST2845496076, G_ST2845491947, ST2845496484, ST2845496485, G_ST2845491948, ST2845491950, ST2845496482

Subsystem: ATP-driven transport